One subsystem of HB (cumbof/muODE), a genome-scale metabolic model of an organism or community that the file does not name: 4 reactions and 3 genes.

1. N-Acetyl-D-glucosamine-6-phosphate amidohydrolase, EC 3.5.1.25
   H2O + N-Acetyl-D-glucosamine 6-phosphate → Acetate + D-Glucosamine phosphate  (cytosol)
   Genes: DS996840_1_82

2. N-Acetyl-D-galactosamine 6-phosphate amidohydrolase, EC 3.5.1.25
   H2O + N-Acetyl-D-galactosamine 6-phosphate ⇌ Acetate + D-Galactosamine 6-phosphate  (cytosol)
   Genes: DS996840_1_82

3. rxn11877, EC 5.3.1.-
   H2O + D-Galactosamine 6-phosphate → H+ + NH3 + D-Tagatose 6-phosphate  (cytosol)
   Genes: DS996837_1_23

4. ATP:D-tagatose-6-phosphate 1-phosphotransferase, EC 2.7.1.11
   ATP + D-Tagatose 6-phosphate → H+ + ADP + D-Tagatose 1,6-biphosphate  (cytosol)
   Genes: DS996841_1_709

Subsystem: D-galactosamine and N-acetyl-D-galactosamine degradation